One subsystem of 1316413.3 (emmamglass/PATHGENN), a genome-scale metabolic model of Streptococcus salivarius: 5 reactions and 7 genes.
The model file names no subsystems; reactions are grouped by the subsystem or pathway that their identifiers have in BiGG, VMH, KEGG or MetaCyc, so a group may be only a fragment of its pathway.
The model names genes by KEGG entries, such as llm:llmg_2331. These are probably homologs, not this organism's own genes.

reaction | equation | compartment | EC | gene rule | PMID
Glutathione Reductase (Nadph) | Oxidized glutathione + NADPH + H+ ⇌ NADP + 2 GSH | cytosol | 1.6.4.2, 1.8.1.7 | llm:llmg_2331 or ssah:HSISS4_00325 | -
Cytosol Aminopeptidase | R-S-Cysteinylglycine + H2O ⇌ R-S-Alanine + Glycine | cytosol | 3.4.11.1, 3.4.11.2, 3.4.11.23 | strs:SSAL8618_05425 | -
L-cysteinylglycine dipeptidase | Cys-Gly + H2O ⇌ Glycine + L-Cysteine | cytosol | 3.4.11.1, 3.4.11.2, 3.4.11.23 | strs:SSAL8618_05425 | -
Gamma-Glutamylcysteine Synthetase | ATP + L-Glutamate + L-Cysteine → gamma-Glutamylcysteine + ADP + Phosphate + H+ | cytosol | 6.3.2.2 | sgy:Sgly_0924 or ssah:HSISS4_01330 | -
Isocitrate Dehydrogenase (Nadp+) | NADP + Isocitrate → NADPH + CO2 + 2-Oxoglutarate | cytosol | 1.1.1.42 | ssr:SALIVB_1286 or ssah:HSISS4_00699 | -

Subsystem: Glutathione metabolism